One subsystem of Automatically generated from KEGG database (SysBioChalmers/RAVEN), a genome-scale metabolic model of an organism or community that the file does not name: 175 reactions.

1. succinyl-CoA:glycine C-succinyltransferase (decarboxylating), EC 2.3.1.37
   Glycine + Succinyl-CoA <-> CoA + CO2 + 5-Aminolevulinate

2. 5-aminolevulinate hydro-lyase (adding 5-aminolevulinate and cyclizing; porphobilinogen-forming), EC 4.2.1.24
   2 5-Aminolevulinate <-> 2 H2O + Porphobilinogen

3. porphobilinogen:(4-[2-carboxyethyl]-3-[carboxymethyl]pyrrol-2-yl)methyltransferase (hydrolysing);, EC 2.5.1.61
   H2O + 4 Porphobilinogen <-> 4 NH3 + Hydroxymethylbilane

4. hydroxymethylbilane hydro-lyase(cyclizing), EC 4.2.1.75
   Hydroxymethylbilane <-> H2O + UroporphyrinogenIII

5. S-adenosyl-L-methionine:uroporphyrinogen-III C-methyltransferase, EC 2.1.1.107
   2 S-Adenosyl-L-methionine + UroporphyrinogenIII <-> 2 S-Adenosyl-homocysteine + Precorrin 2

6. S-adenosyl-L-methionine:precorrin-4 C20-methyltransferase, EC 2.1.1.130
   S-Adenosyl-L-methionine + Precorrin 2 <-> S-Adenosyl-homocysteine + H+ + Precorrin 3A

7. S-adenosyl-L-methionine:magnesium-protoporphyrin-IX O-methyltransferase, EC 2.1.1.11
   S-Adenosyl-L-methionine + Mg-protoporphyrin IX <-> S-Adenosyl-homocysteine + Mg-Protoporphyrin IX 13-monomethyl ester

8. S-adenosyl-L-methionine:1-precorrin-6Y C5,15-methyltransferase (C-12-decarboxylating), EC 2.1.1.132
   2 S-Adenosyl-L-methionine + Precorrin 6B <-> CO2 + 2 S-Adenosyl-homocysteine + Precorrin 8

9. S-adenosyl-L-methionine:precorrin-3B C17-methyltransferase, EC 2.1.1.131
   S-Adenosyl-L-methionine + Precorrin 3B <-> S-Adenosyl-homocysteine + Precorrin 4

10. S-adenosyl-L-methionine:precorrin-4 C11 methyltransferase, EC 2.1.1.133
   S-Adenosyl-L-methionine + Precorrin 4 <-> S-Adenosyl-homocysteine + Precorrin 5

11. Precorrin 5 <=> Precorrin 6X, EC 2.1.1.152
   S-Adenosyl-homocysteine + Acetate + Precorrin 6A <-> H2O + S-Adenosyl-L-methionine + Precorrin 5

12. S-adenosyl-L-methionine:cobalt-factor-II C20-methyltransferase, EC 2.1.1.151
   S-Adenosyl-L-methionine + Cobalt-precorrin 2 <-> S-Adenosyl-homocysteine + Cobalt-factor III

13. cobalt-precorrin-4 methyltransferase, EC 2.1.1.271
   S-Adenosyl-L-methionine + Cobalt-precorrin 4 <-> S-Adenosyl-homocysteine + Co-precorrin-5A

14. S-adenosyl-L-methionine:cobalt-precorrin-5B (C1)-methyltransferase, EC 2.1.1.195
   S-Adenosyl-L-methionine + Cobalt-precorrin 5B <-> S-Adenosyl-homocysteine + Cobalt-precorrin 6

15. S-adenosyl-L-methionine:cobalt-precorrin-6B C15-methyltransferase (C12-decarboxylating), EC 2.1.1.196
   S-Adenosyl-L-methionine + Cobalt-precorrin 6B <-> CO2 + S-Adenosyl-homocysteine + Cobalt-precorrin 7

16. S-adenosyl-L-methionine:cobalt-precorrin-7 C5-methyltransferase, EC 2.1.1.289
   S-Adenosyl-L-methionine + Cobalt-precorrin 7 <-> S-Adenosyl-homocysteine + Cobalt-precorrin 8

17. S-adenosyl-L-methionine:bacteriochlorophyllide-d C20-methyltransferase, EC 2.1.1.333
   S-Adenosyl-L-methionine + Bacteriochlorophyllide d <-> S-Adenosyl-homocysteine + Bacteriochlorophyllide c

18. S-adenosyl-L-methionine:8-ethyl-12-methyl-3-vinylbacteriochlorophyllide-d C-12(1)-methyltransferase, EC 2.1.1.331
   S-Adenosyl-L-methionine + 3-Vinylbacteriochlorophyllide d <-> S-Adenosyl-homocysteine + C21427

19. S-adenosyl-L-methionine:8,12-diethyl-3-vinylbacteriochlorophyllide-d C-8(2)-methyltransferase, EC 2.1.1.332
   S-Adenosyl-L-methionine + C21427 <-> S-Adenosyl-homocysteine + C21428

20. S-adenosyl-L-methionine:12-ethyl-8-propyl-3-vinylbacteriochlorophyllide d C-8(2)-methyltransferase, EC 2.1.1.332
   S-Adenosyl-L-methionine + C21428 <-> S-Adenosyl-homocysteine + C21429

21. S-adenosyl-L-methionine:cobalt-factor III 17-methyltransferase (ring contracting), EC 2.1.1.272
   S-Adenosyl-L-methionine + AH2 + Cobalt-factor III <-> S-Adenosyl-homocysteine + A + Cobalt-precorrin 4

22. R12854, EC 2.1.1.405
   S-Adenosyl-L-methionine + C21764 <-> S-Adenosyl-homocysteine + C22450

23. R12855
   C22450 <-> C22451
   Note: Incomplete reaction

24. R12856
   C22451 <-> Dimethylbenzimidazole
   Note: Incomplete reaction

25. nicotinate-nucleotide:dimethylbenzimidazole phospho-D-ribosyltransferase, EC 2.4.2.21
   Nicotinate ribonucleotide + Dimethylbenzimidazole <-> H+ + Niacin + alpha-Ribazole 5'-phosphate

26. alpha-ribazole 5-phosphate phosphatase, EC 3.1.3.73
   H2O + alpha-Ribazole 5'-phosphate <-> Phosphate + alpha-Ribazole

27. Adenosylcobalamin 5'-phosphate synthase, EC 2.7.8.26
   GMP + Calomide <-> alpha-Ribazole + Adenosylcobinamide-GDP

28. R12857
   H2O + Calomide <-> alpha-Ribazole + Adenosyl cobinamide phosphate

29. Adenosyl cobinamide kinase, EC 2.7.1.156
   ATP + Adenosyl cobinamide <-> ADP + Adenosyl cobinamide phosphate

30. GTP:adenosylcobinamide-phosphate guanylyltransferase, EC 2.7.7.62
   GTP + Adenosyl cobinamide phosphate <-> PPi + Adenosylcobinamide-GDP

31. adenosylcobyric acid:(R)-1-aminopropan-2-yl phosphate ligase, EC 6.3.1.10
   ATP + (R)-1-Aminopropan-2-yl phosphate + Adenosylcobyric acid <-> ADP + Phosphate + Adenosyl cobinamide phosphate

32. rxn04413, EC 2.7.1.156
   GTP + Adenosyl cobinamide <-> GDP + Adenosyl cobinamide phosphate

33. rxn06339
   A + UroporphyrinogenIII <-> AH2 + 6 H+ + Uroporphyrin III

34. rxn06826
   AH2 + UroporphyrinogenI <-> A + 6 H+ + Uroporphyrin I

35. rxn06827
   A + CoproporphyrinogenI <-> AH2 + 6 H+ + Coproporphyrin I

36. bilirubin beta-diglucuronide glucuronosohydrolase, EC 1.-.-.-, 3.2.1.31
   2 H2O + 3 AH2 + Bilirubin-bisglucuronoside <-> 3 A + 2 Glucuronate + D-Urobilinogen

37. ferroheme o:acceptor C-81-oxidoreductase (heme a-forming), EC 1.17.99.9
   H2O + 2 A + hemeO <-> 2 AH2 + hemeA

38. rxn06839
   AH2 + 2 H+ + (3Z)-Phytochromobilin -> A + (3Z)-Phycocyanobilin

39. protoheme,hydrogen-donor:oxygen oxidoreductase (delta-methene-oxidizing, hydroxylating), EC 1.14.99.48
   4 O2 + 5 AH2 + Heme <-> 4 H2O + 5 A + Formaldehyde + Fe2+ + 10-oxo-delta-bilirubin(2-)

40. Ni-sirohydrochlorin a,c-diamide reductive cyclo-ligase (ADP-forming), EC 6.3.3.7
   H2O + ATP + 3 AH2 + C21511 <-> ADP + Phosphate + 3 A + C21512

41. protoheme,donor:oxygen oxidoreductase (biliverdin-IX-delta-forming), EC 1.14.99.58
   3 O2 + 3 AH2 + Heme <-> 3 H2O + 3 A + CO + Fe2+ + C21723

42. 5-amino-1-(5-phospho-beta-D-ribosyl)imidazole formate-lyase (5-hydroxybenzimidazole-forming), EC 4.1.99.23
   S-Adenosyl-L-methionine + AH2 + AIR <-> Phosphate + NH3 + A + Formate + L-Methionine + 5'-Deoxyadenosine + C21764

43. R12605, EC 1.3.99.-
   3 A + ProtoporphyrinogenIX <-> 3 AH2 + Protoporphyrin

44. protoheme,donor:oxygen oxidoreductase (biliverdin-IX-beta-forming), EC 1.14.99.58
   3 O2 + 3 AH2 + Heme -> 3 H2O + 3 A + CO + Fe2+ + C21724

45. R12698
   A + C22338 <-> AH2 + C22339

46. protoheme,NADPH---hemoprotein reductase:oxygen oxidoreductase (alpha-methene-oxidizing, hydroxylating), EC 1.14.14.18
   3 O2 + Heme + 3 Reduced flavoprotein <-> 3 H2O + CO + Biliverdin + 3 Oxidized flavoprotein + Fe2+

47. protoheme,reduced ferredoxin:oxygen oxidoreductase (alpha-methene-oxidizing, hydroxylating), EC 1.14.15.20
   3 O2 + Heme + 6 H+ + 6 Reducedferredoxin <-> 3 H2O + 6 Oxidizedferredoxin + CO + Biliverdin + Fe2+

48. (3Z)-phytochromobilin:ferredoxin oxidoreductase, EC 1.3.7.4
   2 Oxidizedferredoxin + (3Z)-Phytochromobilin <-> 2 Reducedferredoxin + Biliverdin

49. (3Z)-phycocyanobilin:ferredoxin oxidoreductase, EC 1.3.7.5
   4 Reducedferredoxin + Biliverdin <-> 4 Oxidizedferredoxin + (3Z)-Phycocyanobilin

50. 15,16-dihydrobiliverdin:ferredoxin oxidoreductase, EC 1.3.7.2
   Reducedferredoxin + Biliverdin <-> Oxidizedferredoxin + 15,16-Dihydrobiliverdin

51. (3Z)-phycoerythrobilin:ferredoxin oxidoreductase, EC 1.3.7.3
   Reducedferredoxin + 15,16-Dihydrobiliverdin <-> Oxidizedferredoxin + (3Z)-Phycoerythrobilin

52. ATP-dependent ferredoxin:protochlorophyllide-a 7,8-oxidoreductase, EC 1.3.7.7
   2 ADP + 2 Phosphate + Oxidizedferredoxin + Chlorophyllide <-> 2 H2O + 2 ATP + Reducedferredoxin + Protochlorophyllide

53. pheophorbide-a,ferredoxin:oxygen oxidoreductase (biladiene-forming), EC 1.14.15.17
   O2 + 2 H+ + 2 Reducedferredoxin + Pheophorbide a <-> 2 Oxidizedferredoxin + Red chlorophyll catabolite

54. primary fluorescent chlorophyll catabolite:ferredoxin oxidoreductase, EC 1.3.7.12
   2 Oxidizedferredoxin + (82R,12S,13S)-12-(2-carboxyethyl)-3-ethyl-1-formyl-82-(methoxycarbonyl)-2,7,13,17-tetramethyl-18-vinyl-12,13-dihydro-8,10-ethanobilene-b-81,19(16H)-dione <-> 2 H+ + 2 Reducedferredoxin + Red chlorophyll catabolite

55. 3-vinylbacteriochlorophyllide a:ferredoxin 7,8-oxidoreductase, EC 1.3.7.15
   H2O + ATP + 2 H+ + 2 Reducedferredoxin + Chlorophyllide <-> ADP + Phosphate + 2 Oxidizedferredoxin + 2-deacetyl-2-vinyl bacteriochlorophyllide a

56. 3-hydroxyethylbacteriochlorophyllide-a:ferredoxin oxidoreductase, EC 1.3.7.15
   H2O + ATP + 2 H+ + 2 Reducedferredoxin + 2-devinyl-2-hydroxyethylchlorophyllide a <-> ADP + Phosphate + 2 Oxidizedferredoxin + 3-Hydroxyethylbacteriochlorophyllide a

57. 7(1)-hydroxychlorophyll a:ferredoxin oxidoreductase, EC 1.17.7.2
   2 H+ + 2 Reducedferredoxin + 7(1)-Hydroxychlorophyll a <-> H2O + 2 Oxidizedferredoxin + Chlorophyll a

58. (3Z)-phycoerythrobilin:ferredoxin oxidoreductase (from biliverdin IXalpha), EC 1.3.7.6
   2 Oxidizedferredoxin + (3Z)-Phycoerythrobilin <-> 2 Reducedferredoxin + Biliverdin

59. protochlorophyllide-a:ferredoxin C-8(1)-oxidoreductase, EC 1.3.7.13
   2 Oxidizedferredoxin + Protochlorophyllide <-> 2 H+ + 2 Reducedferredoxin + Divinylprotochlorophyllide

60. magnesium-protoporphyrin-IX 13-monomethyl ester,NADPH:oxygen oxidoreductase (hydroxylating), EC 1.14.13.81
   NADPH + O2 + H+ + 13(1)-Oxo-Mg-protoporphyrin IX 13-monomethyl ester <-> 2 H2O + NADP + Divinylprotochlorophyllide

61. magnesium-protoporphyrin-IX 13-monomethyl ester,S-adenosyl-L-methionine:H2O oxidoreductase (hydroxylating), EC 1.21.98.3
   S-Adenosyl-L-methionine + 13(1)-Oxo-Mg-protoporphyrin IX 13-monomethyl ester <-> L-Methionine + 5'-Deoxyadenosine + Divinylprotochlorophyllide

62. magnesium-protoporphyrin-IX 13-monomethyl ester,S-adenosyl-L-methionine:H2O oxidoreductase (hydroxylating), EC 1.21.98.3
   H2O + S-Adenosyl-L-methionine + Mg-Protoporphyrin IX 13-monomethyl ester <-> L-Methionine + 5'-Deoxyadenosine + 13(1)-Hydroxy-Mg-protoporphyrin IX 13-monomethyl ester

63. magnesium-protoporphyrin-IX 13-monomethyl ester,S-adenosyl-L-methionine:H2O oxidoreductase (hydroxylating), EC 1.21.98.3
   S-Adenosyl-L-methionine + 13(1)-Hydroxy-Mg-protoporphyrin IX 13-monomethyl ester <-> L-Methionine + 5'-Deoxyadenosine + 13(1)-Oxo-Mg-protoporphyrin IX 13-monomethyl ester

64. coproporphyrinogen-III:S-adenosyl-L-methionine oxidoreductase(decarboxylating), EC 1.3.98.3
   2 S-Adenosyl-L-methionine + CoproporphyrinogenIII <-> 2 CO2 + 2 L-Methionine + ProtoporphyrinogenIX + 2 5'-Deoxyadenosine

65. bacteriochlorophyllide-c:S-adenosyl-L-methionine oxidoreductase (C-7(1)-hydroxylating), EC 1.17.98.2
   H2O + 2 S-Adenosyl-L-methionine + Bacteriochlorophyllide c <-> 2 L-Methionine + 2 5'-Deoxyadenosine + C21582

66. Fe-coproporphyrin III:S-adenosyl-L-methionine oxidoreductase (decarboxylating), EC 1.3.98.6
   2 S-Adenosyl-L-methionine + C21284 <-> 2 CO2 + Heme + 2 L-Methionine + 2 5'-Deoxyadenosine

67. protoheme ferro-lyase (protoporphyrin-forming), EC 4.98.1.1
   Protoporphyrin + Fe2+ <-> Heme + 2 H+

68. rxn05809
   Heme -> Cytochrome a

69. rxn05810
   Heme -> Catalase

70. rxn05811
   Heme -> Peroxidase

71. cytochrome c apocytochrome-c-lyase, EC 4.4.1.17
   Cytochrome c <-> Heme + Apocytochrome c

72. rxn06456
   Hemoglobin <-> Heme + Globin

73. rxn06828
   Heme + Globin -> Myoglobin

74. (2E,6E)-farnesyl-diphosphate:protoheme IX farnesyltranstransferase, EC 2.5.1.141
   H2O + Heme + Farnesyldiphosphate <-> PPi + hemeO

75. Fe-coproporphyrin III:hydrogen peroxide oxidoreductase (decarboxylating), EC 1.3.98.5
   2 H2O2 + C21284 <-> 4 H2O + 2 CO2 + Heme

76. coproporphyrinogen:oxygen oxidoreductase (decarboxylating), EC 1.3.3.3
   O2 + CoproporphyrinogenIII <-> 2 H2O + 2 CO2 + ProtoporphyrinogenIX

77. protoporphyrinogen-IX:oxygen oxidoreductase, EC 1.3.3.4
   3 O2 + ProtoporphyrinogenIX <-> 3 H2O2 + Protoporphyrin

78. magnesium-protoporphyrin IX chelatase, EC 6.6.1.1
   H2O + ATP + Mg + Protoporphyrin <-> ADP + Phosphate + 2 H+ + Mg-protoporphyrin IX

79. protoporphyrinogen IX:quinone oxidoreductase, EC 1.3.5.3
   ProtoporphyrinogenIX + 3 C15602 <-> Protoporphyrin + 3 Reduced quinone

80. magnesium-protoporphyrin-IX 13-monomethyl ester,NADPH:oxygen oxidoreductase (hydroxylating), EC 1.14.13.81
   NADPH + O2 + H+ + 13(1)-Hydroxy-Mg-protoporphyrin IX 13-monomethyl ester <-> 2 H2O + NADP + 13(1)-Oxo-Mg-protoporphyrin IX 13-monomethyl ester

81. magnesium-protoporphyrin-IX 13-monomethyl ester,NADPH:oxygen oxidoreductase (hydroxylating), EC 1.14.13.81
   NADPH + O2 + H+ + Mg-Protoporphyrin IX 13-monomethyl ester <-> H2O + NADP + 13(1)-Hydroxy-Mg-protoporphyrin IX 13-monomethyl ester

82. chlorophyllide-a:NADP+ 7,8-oxidoreductase, EC 1.3.1.33
   NADP + Divinyl chlorophyllide a <-> NADPH + H+ + Divinylprotochlorophyllide

83. chlorophyllide-a:NADP+ oxidoreductase, EC 1.3.1.75
   NADPH + H+ + Divinylprotochlorophyllide <-> NADP + Protochlorophyllide

84. chlorophyllide-a:NADP+ 7,8-oxidoreductase, EC 1.3.1.33
   NADP + Chlorophyllide <-> NADPH + H+ + Protochlorophyllide

85. rxn04158
   2 H+ + Divinylprotochlorophyllide <-> Protochlorophyllide
   Note: Incomplete reaction

86. bilirubin:NAD+ oxidoreductase, EC 1.3.1.24
   NAD + Bilirubin <-> NADH + H+ + Biliverdin

87. bilirubin:NADP+ oxidoreductase, EC 1.3.1.24
   NADP + Bilirubin <-> NADPH + H+ + Biliverdin

88. bilirubin:oxygen oxidoreductase, EC 1.3.3.5
   O2 + 2 Bilirubin <-> 2 H2O + 2 Biliverdin

89. R12481, EC 1.3.98.-
   Bilirubin + C22198 <-> Biliverdin + C22199

90. chlorophyll chlorophyllidohydrolase, EC 3.1.1.14
   H2O + Chlorophyll a <-> Phytol + Chlorophyllide

91. chlorophyll chlorophyllidohydrolase, EC 3.1.1.14
   H2O + Chlorophyll b <-> Phytol + Chlorophyllide b

92. 7(1)-hydroxychlorophyllide-a,NADPH:oxygen 7(1)-oxidoreductase, EC 1.14.13.122
   NADPH + O2 + H+ + 7-Hydroxychlorophyllide a <-> 2 H2O + NADP + Chlorophyllide b

93. 7(1)-hydroxychlorophyllide-a:NAD+ oxidoreductase, EC 1.1.1.294
   NAD + 7-Hydroxychlorophyllide a <-> NADH + H+ + Chlorophyllide b

94. 7(1)-hydroxychlorophyllide-a:NADP+ oxidoreductase, EC 1.1.1.294
   NADP + 7-Hydroxychlorophyllide a <-> NADPH + H+ + Chlorophyllide b

95. chlorophyllide-b:phytyl-diphosphate phytyltransferase, EC 2.5.1.62
   Phytyl diphosphate + Chlorophyllide b <-> PPi + Chlorophyll b

96. 7(1)-hydroxychlorophyll-a:NAD+ oxidoreductase, EC 1.1.1.294
   NAD + 7(1)-Hydroxychlorophyll a <-> NADH + H+ + Chlorophyll b

97. 7(1)-hydroxychlorophyll-a:NADP+ oxidoreductase, EC 1.1.1.294
   NADP + 7(1)-Hydroxychlorophyll a <-> NADPH + H+ + Chlorophyll b

98. rxn03280
   Chlorophyllide + Phytyl diphosphate <-> PPi + Mg + Bacterio-pheophytins

99. chlorophyll-a magnesium-lyase (pheophytin-a-forming), EC 4.99.1.10
   2 H+ + Chlorophyll a <-> Mg + Pheophytins

100. chlorophyllide magnesium-lyase (pheophorbide-forming), EC 4.99.1.10
   2 H+ + Chlorophyllide <-> Mg + Pheophorbide a

101. pheophorbide-a hydrolase (decarboxylating), EC 3.1.1.82
   H2O + Pheophorbide a <-> CO2 + Methanol + Pyropheophorbide a

102. chlorophyllide-a hydrolase, EC 3.1.1.100
   H2O + Chlorophyllide <-> CO2 + Methanol + 3-Vinylbacteriochlorophyllide d

103. R11510, EC 4.2.1.169
   H2O + 3-Vinylbacteriochlorophyllide d <-> C21431

104. chlorophyllide-a:NADP+ oxidoreductase, EC 1.3.1.75
   NADPH + H+ + Divinyl chlorophyllide a <-> NADP + Chlorophyllide

105. chlorophyllide-a:phytyl-diphosphate phytyltransferase, EC 2.5.1.62
   Chlorophyllide + Phytyl diphosphate <-> PPi + Chlorophyll a

106. chlorophyllide-a,NADPH:oxygen 7(1)-oxidoreductase (hydroxylating), EC 1.14.13.122
   NADPH + O2 + H+ + Chlorophyllide <-> H2O + NADP + 7-Hydroxychlorophyllide a

107. R09066
   7-Hydroxychlorophyllide a <-> Chlorophyllide

108. 3-hydroxyethylchlorophyllide-a hydro-lyase (chlorophyllide-a-forming), EC 4.2.1.165
   H2O + Chlorophyllide <-> 2-devinyl-2-hydroxyethylchlorophyllide a

109. 3-hydroxyethylbacteriochlorophyllide-a hydro-lyase (3-vinylbacteriochlorophyllide-a-forming), EC 4.2.1.165
   H2O + 2-deacetyl-2-vinyl bacteriochlorophyllide a <-> 3-Hydroxyethylbacteriochlorophyllide a

110. 3-deacetyl-3-(1-hydroxyethyl)bacteriochlorophyllide-a:NAD+ oxidoreductase (bacteriochlorophyllide a-forming), EC 1.1.1.396
   NAD + 3-Hydroxyethylbacteriochlorophyllide a <-> NADH + H+ + Bacteriochlorophyllide a

111. geranylgeranyl-diphosphate:bacteriochlorophyllide-a geranylgeranytransferase, EC 2.5.1.133
   Geranylgeranyl diphosphate + Bacteriochlorophyllide a <-> PPi + C21217

112. bacteriochlorophyll a:NADP+ oxidoreductase (geranylgeranyl-reducing), EC 1.3.1.111
   3 NADP + Bacterio-chlorophyll a <-> 3 NADPH + 3 H+ + C21217

113. R09056
   Bacteriochlorophyllide a -> Bacteriochlorophyllide b
   Note: Incomplete reaction

114. geranylgeranyl-diphosphate:bacteriochlorophyllide-b geranylgeranytransferase, EC 2.5.1.133
   Geranylgeranyl diphosphate + Bacteriochlorophyllide b -> PPi + C21435

115. bacteriochlorophyll-b:NADP+ oxidoreductase (geranylgeranyl-reducing), EC 1.3.1.111
   3 NADPH + 3 H+ + C21435 -> 3 NADP + Bacterio-chlorophyll b

116. rxn11640
   (3Z)-Phycoerythrobilin -> (3Z)-Phycocyanobilin

117. Fe(II):oxygen oxidoreductase;, EC 1.16.3.1
   O2 + 4 H+ + 4 Fe2+ -> 2 H2O + 4 fe3

118. rxn06605
   Transferrin[Fe(III)]2 <-> Apotransferrin + 2 fe3

119. rxn06599
   Transferrin[Fe(II)]2 <-> Apotransferrin + 2 Fe2+

120. S-adenosyl-L-methionine:uroporphyrin-III C-methyltransferase, EC 4.99.1.4
   2 H+ + Siroheme <-> Sirohydrochlorin + Fe2+

121. S-adenosyl-L-methionine:uroporphyrin-III C-methyltransferase, EC 1.3.1.76
   NAD + Precorrin 2 <-> NADH + H+ + Sirohydrochlorin

122. sirohydrochlorin cobalt-lyase, EC 4.99.1.3
   Co2+ + Sirohydrochlorin <-> 2 H+ + Cobalt-precorrin 2

123. Ni-sirohydrochlorin nickel-lyase (sirohydrochlorin-forming), EC 4.99.1.11
   Sirohydrochlorin + Ni2+ <-> 2 H+ + C21510

124. Ni-sirohydrochlorin:L-glutamine amido-ligase (ADP-forming), EC 6.3.5.12
   2 H2O + 2 ATP + 2 L-Glutamine + C21510 <-> 2 ADP + 2 Phosphate + 2 L-Glutamate + C21511

125. Hydrogenobyrinate  <=> Hydrogenobyrinate a,c diamide, EC 6.3.5.9
   2 H2O + 2 ATP + 2 L-Glutamine + Hydrogenobyrinate <-> 2 ADP + 2 Phosphate + 2 L-Glutamate + Hydrogenobyrinate diamide

126. adenosylcobyric acid synthase (glutamine-hydrolysing), EC 6.3.5.10
   4 H2O + 4 ATP + 4 L-Glutamine + Adenosyl cobyrinate diamide <-> 4 ADP + 4 Phosphate + 4 L-Glutamate + Adenosylcobyric acid

127. L-glutamate:tRNA(Glu) ligase (AMP-forming), EC 6.1.1.17, 6.1.1.24
   ATP + L-Glutamate + tRNA-Glu <-> PPi + AMP + L-Glutamyl-tRNA-Glu

128. L-glutamate-semialdehyde: NADP+ oxidoreductase (L-glutamyl-tRNA(Glu)-forming), EC 1.2.1.70
   NADPH + H+ + L-Glutamyl-tRNA-Glu <-> NADP + tRNA-Glu + L-Glutamate1-semialdehyde

129. (S)-4-amino-5-oxopentanoate 4,5-aminomutase, EC 5.4.3.8
   5-Aminolevulinate <-> L-Glutamate1-semialdehyde

130. cobyrinate:L-glutamine amido-ligase (ADP-forming), EC 6.3.5.11
   2 H2O + 2 ATP + 2 L-Glutamine + Cobyrinate <-> 2 ADP + 2 Phosphate + 2 L-Glutamate + Cob(II)yrinate diamide

131. cob(II)yrinic acid-a,c-diamide:FMN oxidoreductase, EC 1.16.8.-
   FMNH2 + 2 Cob(II)yrinate diamide <-> FMN + 2 H+ + 2 Cob(I)yrinate diamide

132. ATP:cob(I)yrinic acid-a,c-diamide Cobeta-adenosyltransferase, EC 2.5.1.17
   ATP + Cob(I)yrinate diamide <-> Triphosphate + Adenosyl cobyrinate diamide

133. ATP:cob(I)alamin Co-beta-adenosyltransferase, EC 2.5.1.17, 2.5.1.154
   ATP + Cbl <-> Calomide + Triphosphate

134. ATP:Cob(II)yrinate diamide Cobeta-adenosyltransferase, EC 2.5.1.17
   2 ATP + Reduced flavoprotein + 2 Cob(II)yrinate diamide <-> 2 Triphosphate + Oxidized flavoprotein + 2 Adenosyl cobyrinate diamide

135. hydrogenobyrinic-acid-a,c-diamide:cobalt cobalt-ligase (ADP-forming), EC 6.6.1.2
   H2O + ATP + Co2+ + Hydrogenobyrinate diamide <-> ADP + Phosphate + H+ + Cob(II)yrinate diamide

136. adenosylcobinamide amidohydrolase, EC 3.5.1.90
   1-Aminopropan-2-ol + Adenosylcobyric acid <-> H2O + Adenosyl cobinamide

137. adenosylcobyric acid:(R)-1-aminopropan-2-ol ligase (ADP-forming), EC 6.3.1.10
   ATP + 1-Aminopropan-2-ol + Adenosylcobyric acid <-> ADP + Phosphate + Adenosyl cobinamide

138. Fe-coproporphyrin-III ferro-lyase (coproporphyrin-III-forming), EC 4.99.1.9
   2 H+ + C21284 <-> Coproporphyrin Iii + Fe2+

139. coproporphyrinogen-III:oxygen oxidoreductase (coproporphyrin-forming), EC 1.3.3.15
   3 O2 + CoproporphyrinogenIII <-> 3 H2O2 + Coproporphyrin Iii

140. 15,17(3)-seco-F430-17(3)-acid cyclo-ligase (ADP-forming), EC 6.4.1.9
   ATP + C21512 <-> ADP + Phosphate + Factor F430

141. D-urobilinogen:oxygen oxidoreductase
   O2 + 2 D-Urobilinogen <-> 2 H2O + 2 D-Urobilin

142. rxn04150
   2 H+ + D-Urobilinogen -> Urobilinogen

143. rxn04148
   O2 + 2 Urobilinogen -> 2 H2O + 2 I-Urobilin

144. rxn04151
   4 H+ + Urobilinogen -> L-Urobilinogen

145. rxn04149
   O2 + 2 L-Urobilinogen -> 2 H2O + 2 L-Urobilin

146. R11513, EC 4.2.1.169
   H2O + C21429 <-> C21434

147. R11512, EC 4.2.1.169
   H2O + C21428 <-> C21433

148. R11511, EC 4.2.1.169
   H2O + C21427 <-> C21432

149. trans,trans-farnesyl-diphosphate:bacteriochlorophyllide-c farnesyltransferase, EC 2.5.1.-
   Farnesyldiphosphate + Bacteriochlorophyllide c <-> PPi + Bacteriochlorophyll c

150. precorrin-8 11,12-methylmutase, EC 5.4.99.60
   Cobalt-precorrin 8 <-> Cobyrinate

151. cobalt-precorrin-6B:NAD+ oxidoreductase, EC 1.3.1.106
   NADH + H+ + Cobalt-precorrin 6 <-> NAD + Cobalt-precorrin 6B

152. cobalt-precorrin 5A acylhydrolase, EC 3.7.1.12
   H2O + Co-precorrin-5A <-> Acetaldehyde + Cobalt-precorrin 5B

153. precorrin 8X 11,12-methylmutase, EC 5.4.99.61
   Precorrin 8 <-> Hydrogenobyrinate

154. precorrin-3A,NADH:oxygen oxidoreductase (20-hydroxylating), EC 1.14.13.83
   NADH + O2 + H+ + Precorrin 3A <-> H2O + NAD + Precorrin 3B

155. uroporphyrinogen-III carboxy-lyase, EC 4.1.1.37
   UroporphyrinogenIII <-> 4 CO2 + CoproporphyrinogenIII

156. rxn02265
   Hydroxymethylbilane <-> H2O + UroporphyrinogenI
   Note: Spontaneous reaction

157. uroporphyrinogen I carboxy-lyase, EC 4.1.1.37
   UroporphyrinogenI <-> 4 CO2 + CoproporphyrinogenI

158. 5-aminolevulinate:pyruvate aminotransferase, EC 2.6.1.43
   Pyruvate + 5-Aminolevulinate <-> L-Alanine + 4,5-Dioxopentanoate

159. UDPglucuronate beta-D-glucuronosyltransferase(acceptor-unspecific), EC 2.4.1.17
   2 UDPglucuronate + Bilirubin <-> 2 UDP + Bilirubin-bisglucuronoside

160. NADPH:cyanocob(III)alamin oxidoreductase (cyanide-eliminating), EC 1.16.1.6
   NADP + HCN + Cbl <-> NADPH + Dicopac

161. rxn06454
   O2 + Hemoglobin <-> Oxyhemoglobin

162. transferrin[Fe(II)]2:NAD+ oxidoreductase, EC 1.16.1.2
   NADH + Transferrin[Fe(III)]2 -> NAD + H+ + Transferrin[Fe(II)]2

163. precorrin-6Y:NADP+ oxidoreductase, EC 1.3.1.54
   NADP + Precorrin 6B <-> NADPH + H+ + Precorrin 6A

164. ATP:L-threonine O-phosphotransferase, EC 2.7.1.177
   ATP + L-Threonine <-> ADP + L-Threonine phosphate

165. L-threonine-O-3-phosphate carboxy-lyase, EC 4.1.1.81
   L-Threonine phosphate <-> CO2 + (R)-1-Aminopropan-2-yl phosphate

166. ATP:cobinamide Cobeta-adenosyltransferase, EC 2.5.1.17
   ATP + Cobinamide -> Triphosphate + Adenosyl cobinamide

167. trans,trans-farnesyl-diphosphate:bacteriochlorophyllide-d farnesyltransferase, EC 2.5.1.-
   Farnesyldiphosphate + Bacteriochlorophyllide d <-> PPi + Bacteriochlorophyll d

168. siroheme carboxy-lyase, EC 4.1.1.111
   Siroheme <-> 2 CO2 + C21835

169. R12697
   C21835 <-> C22338

170. R12001
   C21835 <-> C21284
   Note: Incomplete reaction

171. R09422
   Apoferritin + n C14819 <-> Ferritin
   Note: With undefined stoichiometry reaction

172. NADH:cob(II)alamin oxidoreductase
   Cbl <-> Vitamin B12r
   Note: Incomplete reaction

173. NADH:cob(III)alamine oxidoreductase
   Vitamin B12r <-> Aquacobalamin

174. rxn04163
   Divinyl chlorophyllide a -> Divinylchlorophyll a
   Note: Incomplete reaction

175. rxn04164
   Divinylchlorophyll a -> Chlorophyll a
   Note: Incomplete reaction

Subsystem: Porphyrin metabolism